blankName (saracardoso/Metabolic_Models): Nicotinate and nicotinamide metabolism
Organism: Homo sapiens
32 reactions and 48 genes.

reaction | equation | compartment | EC | gene rule | PMID
MAR00712 | isocitrate + NADP+ => AKG + CO2 + NADPH | peroxisome | 1.1.1.42 | IDH1 or IDH2 | 15173171, 10521434
MAR03992 | 2 ferricytochrome B5 + NADH <=> 2 ferrocytochrome B5 + H+ + NAD+ | cytosol | 1.6.2.2 | CYB5R4 or CYB5R3 or CYB5R1 or CYB5R2 or CYB5R5 | 2500149, 6841358, 7294831, 8143727
MAR04228 | 3-hydroxyanthranilate + O2 => 2-amino-3-carboxymuconate semialdehyde + H+ | cytosol | 1.13.11.6 | HAAO | 12007609
MAR04263 | H2O + NAD+ => AMP + 2 H+ + nicotinamide D-ribonucleotide | cytosol | 3.6.1.22 | NUDT12 | - Closed in the default model.
MAR04259 | H2O + nicotinamide D-ribonucleotide => H+ + NH3 + nicotinate ribonucleotide | cytosol | 3.5.1.42 | - | 7021549 Closed in the default model.
MAR04252 | H2O + nicotinate ribonucleotide => nicotinate D-ribonucleoside + Pi | cytosol | 3.1.3.5 | ACP3 or NT5C2 or NT5C1A or NT5C3A or NT5C or NT5E or NT5C3B or RBAK or NT5C1B or NT5M or NT5C1B-RDH14 | 11690631, 17405878, 6284244, 7999131
MAR04253 | ATP + nicotinate D-ribonucleoside => ADP + H+ + nicotinate ribonucleotide | cytosol | - | NMRK2 or NMRK1 | - Closed in the default model.
MAR04254 | H+ + nicotinate + PRPP <=> nicotinate ribonucleotide + PPi | cytosol | 2.4.2.11 | NAPRT | 17604275
MAR04257 | ATP + H+ + nicotinate ribonucleotide <=> deamido-NAD + PPi | cytosol | 2.7.7.1, 2.7.7.18 | NMNAT2 or NMNAT3 or NMNAT1 | -
MAR04255 | deamido-NAD + H2O => AMP + 2 H+ + nicotinate ribonucleotide | cytosol | 3.6.1.22, 3.6.1.9 | NUDT12 or ENPP3 or ENPP1 | 11579996, 11946484 Closed in the default model.
MAR04260 | ATP + deamido-NAD + glutamine + H2O => AMP + glutamate + H+ + NAD+ + PPi | cytosol | 6.3.5.1 | NADSYN1 | 11947665, 12547821, 2107886
MAR04261 | ATP + deamido-NAD + NH3 => AMP + NAD+ + PPi | cytosol | 6.3.5.1 | NADSYN1 | -
MAR04662 | nicotinate D-ribonucleoside + Pi => H+ + nicotinate + ribose-1-phosphate | cytosol | 2.4.2.1 | PNP | 2301, 37803
MAR08791 | H+ + nicotinamide + ribose-1-phosphate <=> nicotinamide ribonucleoside + Pi | cytosol | 2.4.2.1 | PNP | -
MAR04265 | ATP + nicotinamide ribonucleoside => ADP + H+ + nicotinamide D-ribonucleotide | cytosol | 2.7.1.22 | NMRK2 or NMRK1 | -
MAR04262 | nicotinamide D-ribonucleotide + PPi <=> H+ + nicotinamide + PRPP | cytosol | 2.4.2.12 | NAMPT | 12555668, 1443581, 14612543, 4344987, 6176238
MAR07676 | nicotinamide + SAM => 1-methylnicotinamide + SAH | cytosol | 2.1.1.1 | NNMT | -
MAR04251 | 2 H+ + PRPP + quinolinate => CO2 + nicotinate ribonucleotide + PPi | cytosol | 2.4.2.19 | QPRT | 17868694 Closed in the default model.
MAR04264 | H2O + nicotinamide D-ribonucleotide => nicotinamide ribonucleoside + Pi | cytosol | 3.1.3.5 | ACP3 or NT5C2 or NT5C1A or NT5C3A or NT5C or NT5E or NT5C3B or NT5C1B or NT5M or NT5C1B-RDH14 | - Closed in the default model.
MAR01542: Nicotinamide-Nucleotide Adenylyltransferase | ATP + H+ + nicotinamide D-ribonucleotide => NAD+ + PPi | cytosol | 2.7.4.6 | NMNAT2 or NMNAT3 | -
MAR04267 | ATP + H+ + nicotinamide D-ribonucleotide => NAD+ + PPi | mitochondria | 2.7.7.1 | NMNAT2 or NMNAT3 or NMNAT1 | - Closed in the default model.
MAR04269 | ATP + NAD+ => ADP + H+ + NADP+ | cytosol | 2.7.1.23 | NADK or NADK2 | 11594753
MAR04270 | H2O + NADP+ => NAD+ + Pi | cytosol | 3.1.3.2 | ACP3 or ACP5 or ACP4 or ACP1 or PXYLP1 or ACP6 or ACP7 | - Closed in the default model.
MAR04276 | ATP + H+ + nicotinate ribonucleotide <=> deamido-NAD + PPi | nucleus | 2.7.7.1 | NMNAT1 | -
MAR04278 | ATP + deamido-NAD + NH3 => AMP + NAD+ + PPi | nucleus | 6.3.5.1 | NADSYN1 | -
MAR07142 | H2O + NAD+ => ADP-ribose + H+ + nicotinamide | extracellular | 3.2.2.5 | CD38 or BST1 | -
MAR07143 | H2O + NAD+ => ADP-ribose + H+ + nicotinamide | cytosol | 3.2.2.5 | CD38 or BST1 | -
MAR07623 | [protein]-L-arginine + NAD+ => [protein]-omega-N-(ADP-D-ribosyl)-L-arginine + H+ + nicotinamide | cytosol | 2.4.2.31 | SIRT6 or ART4 or ART1 or ART3 or ART5 | -
MAR07625 | [protein]-L-arginine + H2O + NAD+ => [protein] + H+ + N(omega)-(ADP-D-ribosyl)-L-arginine + nicotinamide | cytosol | 2.4.2.31 | SIRT6 or ART4 or ART1 or ART3 or ART5 | -
MAR07627 | H2O + NADP+ => ADP-ribose-2-phosphate + H+ + nicotinamide | cytosol | 3.2.2.5 | CD38 or BST1 | -
MAR08788 | H2O + NADP+ => ADP-ribose-2-phosphate + H+ + nicotinamide | extracellular | 3.2.2.5 | CD38 or BST1 | -
MAR08790 | ATP + H+ + nicotinamide D-ribonucleotide => NAD+ + PPi | nucleus | 2.7.7.1 | NMNAT1 | -

Genes: IDH1, IDH2, CYB5R4, CYB5R3, CYB5R1, CYB5R2, CYB5R5, HAAO, QPRT, ACP3, NT5C2, NT5C1A, NT5C3A, NT5C, NT5E, NT5C3B, RBAK, NT5C1B, NT5M, NT5C1B-RDH14, NMRK2, NMRK1, NAPRT, NUDT12, ENPP3, ENPP1, NMNAT2, NMNAT3, NMNAT1, NADSYN1, NAMPT, NADK, NADK2, ACP5, ACP4, ACP1, PXYLP1, ACP6, ACP7, PNP, CD38, BST1, SIRT6, ART4, ART1, ART3, ART5, NNMT